Lipopolysaccharide biosynthesis in Tetragenococcus halophilus (strain DSM 20338 / JCM 20259 / NCIMB 9735 / NBRC 12172)
Subsystem of Path2Models BMID000000141113, a genome-scale metabolic model of Tetragenococcus halophilus (strain DSM 20338 / JCM 20259 / NCIMB 9735 / NBRC 12172). It holds 2 reactions and 1 gene.
The model assigns no subsystems; reactions are grouped by the KEGG pathway of their KEGG reaction, so a group may be only a fragment of its pathway. Arrows are two-way because the pipeline did not curate directions.

1. D-glycero-beta-D-manno-heptose-7-phosphate aldose-ketose-isomerase (MNXR4759_i), EC 5.3.1.28
   sedoheptulose 7-phosphate(2-) <=> D-glycero-beta-D-manno-heptose 7-phosphate  (intracellular)
   Genes: TEH_11550
   KEGG R05645

2. D-glycero-alpha-D-manno-heptose 7-phosphate aldose-ketose-isomerase (MNXR19003_i), EC 5.3.1.28
   sedoheptulose 7-phosphate(2-) <=> D-glycero-alpha-D-manno-heptose 7-phosphate  (intracellular)
   Genes: TEH_11550
   KEGG R09769